One subsystem of Path2Models BMID000000141265, a genome-scale metabolic model of Geobacillus sp. (strain Y412MC10): 1 reaction and 1 gene.
The model assigns no subsystems; reactions are grouped by the KEGG pathway of their KEGG reaction, so a group may be only a fragment of its pathway. Arrows are two-way because the pipeline did not curate directions.

1. farnesyl-diphosphate:farnesyl-diphosphate farnesyltransferase, EC 2.5.1.-, 2.5.1.103, 2.5.1.21, 2.5.1.96
   2 Farnesyl diphosphate ⇌ diphosphate(3-) + presqualene diphosphate  (intracellular)
   Genes: GYMC10_3503

Subsystem: Carotenoid biosynthesis